Lactobacillus salivarius strain KLF003 (Tjmoutinho/Lactobacillus): Cysteine and methionine metabolism
Organism: Ligilactobacillus salivarius
12 reactions and 12 genes.
The model file names no subsystems; reactions are grouped by the subsystem or pathway that their identifiers have in BiGG, VMH, KEGG or MetaCyc, so a group may be only a fragment of its pathway.

- H2O + 5-Methylthioadenosine <=> Adenine + 5-Methylthio-D-ribose in the cytosol. Methylthioadenosine methylthioribohydrolase (EC 3.2.2.16, 3.2.2.9), encoded by 1624__SBML_DOTXSBML_DOT__peg_._70 and 1624__SBML_DOTXSBML_DOT__peg_._70.
- H2O + S-Adenosyl-homocysteine <=> Adenine + S-Ribosylhomocysteine in the cytosol. S-Adenosyl-L-homocysteine homocysteinylribohydrolase (EC 3.2.2.9), encoded by 1624__SBML_DOTXSBML_DOT__peg_._70 and 1624__SBML_DOTXSBML_DOT__peg_._70.
- H2S2O3 + O-Acetyl-L-homoserine + trdrd => Acetate + H+ + Sulfite + Homocysteine + trdox in the cytosol. O-acetyl-L-homoserine acetate-lyase (L-homocysteine forming), encoded by 1624__SBML_DOTXSBML_DOT__peg_._1064.
- S-Adenosyl-L-methionine + Homocysteine <=> S-Adenosyl-homocysteine + L-Methionine + H+ in the cytosol. S-Adenosyl-L-methionine:L-homocysteine S-methyltransferase (EC 2.1.1.10), encoded by 1624__SBML_DOTXSBML_DOT__peg_._2016.
- H2O + ATP + L-Methionine => Phosphate + PPi + S-Adenosyl-L-methionine + H+ in the cytosol. ATP:L-methionine S-adenosyltransferase (EC 2.5.1.6), encoded by 1624__SBML_DOTXSBML_DOT__peg_._1981.
- L-Glutamate + 4-methylthio 2-oxobutyrate <=> 2-Oxoglutarate + L-Methionine in the cytosol. 2-keto-4-methylthiobutyrate transamination (EC 2.6.1.5, 2.6.1.57), encoded by 1624__SBML_DOTXSBML_DOT__peg_._951.
- NAD + 3-Mercaptolactate <=> NADH + H+ + Mercaptopyruvate in the cytosol. 3-Mercaptolactate:NAD+ oxidoreductase (EC 1.1.1.27), encoded by 1624__SBML_DOTXSBML_DOT__peg_._1766 or 1624__SBML_DOTXSBML_DOT__peg_._1966 or 1624__SBML_DOTXSBML_DOT__peg_._583.
- Succinyl-CoA + L-Homoserine => CoA + O-Succinyl-L-homoserine in the cytosol. Succinyl-CoA:L-homoserine O-succinyltransferase (EC 2.3.1.46), encoded by 1624__SBML_DOTXSBML_DOT__peg_._1063 or 1624__SBML_DOTXSBML_DOT__peg_._1086.
- H2S + O-Succinyl-L-homoserine => Succinate + Homocysteine in the cytosol. O4-succinyl-L-homoserine:hydrogen sulfide S-(3-amino-3-carboxypropyl)transferase (EC 2.5.1.-, 2.5.1.48), encoded by 1624__SBML_DOTXSBML_DOT__peg_._1064.
- H2S + O-Acetyl-L-serine => Acetate + L-Cysteine in the cytosol. O3-acetyl-L-serine:hydrogen-sulfide 2-amino-2-carboxyethyltransferase (EC 2.5.1.47, 2.5.1.65), encoded by 1624__SBML_DOTXSBML_DOT__peg_._1087.
- H2O + L-Cysteine => NH3 + Pyruvate + H+ + H2S in the cytosol. L-Cysteine hydrogen-sulfide-lyase (deaminating; pyruvate-forming) (EC 4.1.99.1, 4.4.1.1, 4.4.1.28), encoded by 1624__SBML_DOTXSBML_DOT__peg_._376.
- H2S + O-Acetyl-L-homoserine => Acetate + Homocysteine in the cytosol. O-acetyl-L-homoserine:hydrogen sulfide S-(3-amino-3-carboxypropyl)transferase (EC 2.5.1.49, 4.2.99.10), encoded by 1624__SBML_DOTXSBML_DOT__peg_._1064.